Model Exported from COBRA Toolbox (emilpaulitz/PCM): starch synthesis
Organism: an organism or community that the file does not name
5 reactions and 8 genes.

reaction | equation | compartment | EC | gene rule | PMID
Phosphoglucomutase | beta-D-glucose 6-phosphate <=> Glucose 1-phosphate | chloroplast | 5.4.2.2 | AXG93_3751s1040 | -
G1P adenylyltransferase | Adenosine 5-triphosphate + H+, proton + Glucose 1-phosphate => Diphosphate, Pyrophosphate + ADP-Glucose | chloroplast | 2.7.7.27 | (At1g05610 and At1g27680) or (At1g05610 and At2g21590) or (At1g05610 and At4g39210) or (At1g05610 and At5g19220) or (At1g27680 and lcl_LVLJ01002295.1_prot_OAE25734.1_13949) or (At2g21590 and lcl_LVLJ01002295.1_prot_OAE25734.1_13949) or (At4g39210 and lcl_LVLJ01002295.1_prot_OAE25734.1_13949) or (At5g19220 and lcl_LVLJ01002295.1_prot_OAE25734.1_13949) | -
starch synthase | H2O, water + ADP-Glucose => Adenosine 5-diphosphate + H+, proton + Starch, X+1 glucose units | chloroplast | 2.4.1.21 | AXG93_1864s1190 | -
starch synthase | ADP-Glucose + Starch, X+1 glucose units => Adenosine 5-diphosphate + H+, proton + Starch, X+2 glucose units | chloroplast | 2.4.1.21 | AXG93_1864s1190 | -
starch synthase | ADP-Glucose + Starch, X+2 glucose units => Adenosine 5-diphosphate + H+, proton + Starch, X+3 glucose units | chloroplast | 2.4.1.21 | AXG93_1864s1190 | -

Genes: AXG93_3751s1040, At1g05610, At1g27680, At2g21590, At4g39210, At5g19220, lcl_LVLJ01002295.1_prot_OAE25734.1_13949, AXG93_1864s1190